Lactobacillus acidophilus ATCC 4356 (Tjmoutinho/Lactobacillus): Anthocyanin biosynthesis
Organism: Lactobacillus acidophilus
6 reactions and 1 gene.
The model file names no subsystems; reactions are grouped by the subsystem or pathway that their identifiers have in BiGG, VMH, KEGG or MetaCyc, so a group may be only a fragment of its pathway.

reaction | equation | compartment | EC | gene rule | PMID
rxn07670_c: hydroxycinnamoyl-CoA:anthocyanidin 3,5-diglucoside 5-O-glucoside-6'''-O-hydroxycinnamoyltransferase | 4-Coumaroyl-CoA + Pelargonin <-> CoA + Pelargonidin 3-O-beta-D-glucoside 5-O-(6-coumaroyl-beta-D-glucoside) | cytosol | 2.3.1.153 | 1579_._22_._peg_._233 | -
rxn07721_c: hydroxycinnamoyl-CoA:anthocyanidin 3,5-diglucoside 5-O-glucoside-6'''-O-hydroxycinnamoyltransferase | Caffeoyl-CoA + Cyanin <-> CoA + Cyanidin 3-glucoside 5-caffeoylglucoside | cytosol | 2.3.1.153 | 1579_._22_._peg_._233 | -
rxn07734_c: hydroxycinnamoyl-CoA:anthocyanidin 3,5-diglucoside 5-O-glucoside-6'''-O-hydroxycinnamoyltransferase | Caffeoyl-CoA + Delphin <-> CoA + Delphinidin 3-glucoside 5-caffoyl-glucoside | cytosol | 2.3.1.153 | 1579_._22_._peg_._233 | -
rxn07673_c: hydroxycinnamoyl-CoA:anthocyanidin 3,5-diglucoside 5-O-glucoside-6'''-O-hydroxycinnamoyltransferase | 4-Coumaroyl-CoA + Delphin <-> CoA + Delphinidin 3-O-beta-D-glucoside 5-O-(6-coumaroyl-beta-D-glucoside) | cytosol | 2.3.1.153 | 1579_._22_._peg_._233 | -
rxn07720_c: hydroxycinnamoyl-CoA:anthocyanidin 3,5-diglucoside 5-O-glucoside-6'''-O-hydroxycinnamoyltransferase | Caffeoyl-CoA + Pelargonin <-> CoA + Pelargonidin 3-glucoside 5-caffeoylglucoside | cytosol | 2.3.1.153 | 1579_._22_._peg_._233 | -
rxn07672_c: hydroxycinnamoyl-CoA:anthocyanidin 3,5-diglucoside 5-O-glucoside-6'''-O-hydroxycinnamoyltransferase | 4-Coumaroyl-CoA + Cyanin <-> CoA + Cyanidin 3-O-beta-D-glucoside 5-O-(6-coumaroyl-beta-D-glucoside) | cytosol | 2.3.1.153 | 1579_._22_._peg_._233 | -